Model Exported from COBRA Toolbox (emilpaulitz/PCM): MetaCyc:NAD de novo biosynthesis I
Organism: an organism or community that the file does not name
6 reactions and 7 genes.

- O2, oxygen + Aspartate => Hydrogen peroxide + iminoaspartate in the chloroplast. L-aspartate:oxygen oxidoreductase (EC 1.4.3.16), encoded by LOC103701985.
- Dihydroxyacetone phosphate + iminoaspartate => 2 H2O, water + Orthophosphate + H+, proton + quinolinate in the chloroplast. Quinolinate synthase (EC 2.5.1.72), encoded by LOC103709953.
- H2O, water + Adenosine 5-triphosphate + Glutamine + Deamino-NAD+ => NAD+ + Diphosphate, Pyrophosphate + Adenosine 5-monophosphate + Glutamate + H+, proton in the chloroplast. deamido-NAD+:L-glutamine amido-ligase (AMP-forming) (EC 6.3.5.1), encoded by Potri.003G143700 or Potri.001G087400. Evidence and GPR from Uniprot or BRENDA
- 2 H+, proton + 5-Phosphoribosyl 1-pyrophosphate + quinolinate => CO2, carbon dioxide + Diphosphate, Pyrophosphate + Nicotinic acid ribonucleotide in the chloroplast. quinolinic acid phosphoribosyltransferase (EC 2.4.2.19), no gene assigned.
- Adenosine 5-triphosphate + H+, proton + Nicotinic acid ribonucleotide => Diphosphate, Pyrophosphate + Deamino-NAD+ in the chloroplast. ATP:nicotinamide-nucleotide adenylyltransferase (EC 2.7.7.1, 2.7.7.18), encoded by Potri.005G032300 or Potri.013G021900 or Potri.T047200. Evidence and GPR from Uniprot or BRENDA
- Adenosine 5-triphosphate + Ammonia + Deamino-NAD+ => NAD+ + Diphosphate, Pyrophosphate + Adenosine 5-monophosphate + H+, proton in the chloroplast. deamido-NAD+:ammonia ligase (AMP-forming) (EC 6.3.1.5, 6.3.5.1), encoded by unknown gene. Evidence and GPR from Uniprot or BRENDA